One subsystem of Lactobacillus plantarum strain RI-123 (Tjmoutinho/Lactobacillus), a genome-scale metabolic model of Lactiplantibacillus plantarum: 8 reactions and 13 genes.
The model file names no subsystems; reactions are grouped by the subsystem or pathway that their identifiers have in BiGG, VMH, KEGG or MetaCyc, so a group may be only a fragment of its pathway.

1. ATP:alpha-D-glucose-1-phosphate adenylyltransferase, EC 2.7.7.27
   ATP + Glucose-1-phosphate ⇌ PPi + ADPglucose  (cytosol)
   Genes: 1590_._368_._peg_._825 and 1590_._368_._peg_._826

2. alpha,alpha-Trehalose:orthophosphate beta-D-glucosyltransferase, EC 2.4.1.64
   Phosphate + TRHL ⇌ D-Glucose + beta-D-Glucose 1-phosphate  (cytosol)
   Genes: 1590_._368_._peg_._1276 or 1590_._368_._peg_._436

3. Maltose:phosphate 1-beta-D-glucosyltransferase, EC 2.4.1.8
   Phosphate + Maltose ⇌ D-Glucose + beta-D-Glucose 1-phosphate  (cytosol)
   Genes: 1590_._368_._peg_._1276 or 1590_._368_._peg_._436

4. alpha,alpha-Trehalose-6-phosphate phosphoglucohydrolase, EC 3.2.1.122, 3.2.1.93
   H2O + Trehalose 6-phosphate ⇌ D-Glucose + D-glucose-6-phosphate  (cytosol)
   Genes: 1590_._368_._peg_._2146 or 1590_._368_._peg_._2325

5. Maltodextrin glucosidase (maltotriose), EC 2.4.1.8, 3.2.1.20
   H2O + Amylotriose ⇌ D-Glucose + Maltose  (cytosol)
   Genes: 1590_._368_._peg_._1269 or 1590_._368_._peg_._1283 or 1590_._368_._peg_._1286

6. maltose glucohydrolase, EC 3.2.1.20
   H2O + Maltose → 2 D-Glucose  (cytosol)
   Genes: (1590_._368_._peg_._1269 or 1590_._368_._peg_._1283 or 1590_._368_._peg_._1286) or 1590_._368_._peg_._1650

7. beta-D-Glucose 1-phosphate 1,6-phosphomutase, EC 5.4.2.6
   beta-D-Glucose 1-phosphate ⇌ beta-D-Glucose 6-phosphate  (cytosol)
   Genes: (1590_._368_._peg_._832 or 1590_._368_._peg_._859) or (1590_._368_._peg_._832 or 1590_._368_._peg_._859)

8. 3-phospho-D-glyceroyl-phosphate:alpha-D-glucose-1-phosphate 6-phosphotransferase, EC 2.7.1.106
   H+ + Glucose-1-phosphate + 1,3-Bisphospho-D-glycerate ⇌ 3-Phosphoglycerate + alpha-D-glucose-1,6-biphosphate  (cytosol)
   Genes: 1590_._368_._peg_._3075

Genes: 1590_._368_._peg_._1269, 1590_._368_._peg_._1283, 1590_._368_._peg_._1286, 1590_._368_._peg_._1650, 1590_._368_._peg_._825, 1590_._368_._peg_._826, 1590_._368_._peg_._1276, 1590_._368_._peg_._436, 1590_._368_._peg_._3075, 1590_._368_._peg_._832, 1590_._368_._peg_._859, 1590_._368_._peg_._2146, 1590_._368_._peg_._2325

Subsystem: Starch and sucrose metabolism